Monoterpenoid biosynthesis in Clostridioides difficile CF5
Subsystem of 699036.5 (emmamglass/PATHGENN), a genome-scale metabolic model of Clostridioides difficile CF5. It holds 4 reactions and 1 gene.
The model file names no subsystems; reactions are grouped by the subsystem or pathway that their identifiers have in BiGG, VMH, KEGG or MetaCyc, so a group may be only a fragment of its pathway.

- Limonene + NADPH + O2 + H+ => (-)-trans-Carveol + H2O + NADP in the cytosol. (-)-Limonene,NADPH:oxygen oxidoreductase (6-hydroxylating) (EC 1.14.13.48), encoded by ag:AAC25032.
- NADP + (-)-trans-Carveol <=> Carvol + NADPH + H+ in the cytosol. Carveol Dehydrogenase (EC 1.1.1.243), encoded by ag:AAC25032.
- NADPH + O2 + H+ + Limonene => Perillyl alcohol + H2O + NADP in the cytosol. (-)-Limonene,NADPH:oxygen oxidoreductase (7-hydroxylating) (EC 1.14.13.49), encoded by ag:AAC25032.
- H2O + Geranyldiphosphate <=> Fenchyl alcohol + PPi + H+ in the cytosol. Geranyl-Diphosphate Diphosphate-Lyase [Cyclizing, (-)-Endo-Fenchol-Forming] (EC 4.2.3.10), no gene assigned.